Unassigned in Salmonella enterica subsp enterica serovar Heidelberg str 41579
Subsystem of AGORA2 Salmonella enterica subsp enterica serovar Heidelberg str 41579, a genome-scale metabolic model of Salmonella enterica subsp enterica serovar Heidelberg str 41579, version 2.01. It holds 6 reactions and 18 genes.

- proton + Oxaloacetate => Carbon dioxide + Pyruvate in the cytosol. Oxaloacetate Decarboxylase (EC 1.1.1.38, 1.1.1.40, 4.1.1.-, 4.1.1.3), encoded by (SEEH1579_RS27920 or SEEH1579_RS38705 or SEEH1579_RS45330) or SEEH1579_RS27925 or (SEEH1579_RS47200 or SEEH1579_RS36875 or SEEH1579_RS27930).
- ATP + proton + Propionate => Propinol adenylate + Diphosphate in the cytosol. Propanoate:CoA ligase (AMP-forming) irreversible, encoded by SEEH1579_RS43500 or WP_000083877.1.
- Propinol adenylate + Coenzyme A <=> AMP + proton + Propanoyl-CoA in the cytosol. Propinol Adenylate:Coa Ligase (AMP-Forming) Ec:6.2.1.17 Ec:6.2.1.1, encoded by WP_000083877.1 or SEEH1579_RS43500.
- ATP + D-glycerate => 3-Phospho-D-glycerate + ADP + proton in the cytosol. ATP:(R)-Glycerate 3-Phosphotransferase Ec:2.7.1.31, encoded by (SEEH1579_RS34230 or WP_000706327.1 or SEEH1579_RS26740 or WP_000706477.1 or WP_001520562.1 or SEEH1579_RS47925) or (SEEH1579_RS35560 or SEEH1579_RS34505).
- Isocitrate + Nicotinamide adenine dinucleotide phosphate <=> oxalatosuccinate(3-) + proton + Nicotinamide adenine dinucleotide phosphate - reduced in the cytosol. Isocitrate:NADP+ Oxidoreductase (Decarboxylating) Ec:1.1.1.42, encoded by SEEH1579_RS34680.
- oxalatosuccinate(3-) + proton => 2-Oxoglutarate + Carbon dioxide in the cytosol. Oxalosuccinate:NADP+ Oxidoreductase (Decarboxylating) Ec:1.1.1.42, encoded by SEEH1579_RS34680.

Genes: SEEH1579_RS27920, SEEH1579_RS38705, SEEH1579_RS45330, SEEH1579_RS27925, SEEH1579_RS47200, SEEH1579_RS36875, SEEH1579_RS27930, SEEH1579_RS34680, WP_000083877.1, SEEH1579_RS43500, SEEH1579_RS34230, WP_000706327.1, SEEH1579_RS26740, WP_000706477.1, WP_001520562.1, SEEH1579_RS47925, SEEH1579_RS35560, SEEH1579_RS34505